JX_bin_7_pep (JianfengLiu1/Biohydrogen_GEMs_iMeta): Reactions with no subsystem
Organism: an organism or community that the file does not name
144 reactions and 7 genes.

reaction | equation | compartment | EC | gene rule | PMID
L-aspartate oxidase (deaminating; oxaloacetate) | L-Aspartate + H2O + O2 => Hydrogen peroxide + H+ + Ammonia + Oxaloacetate | cytosol | - | JX_bin_7_GM000291 | -
1 4 dihydroxy 2 naphthoate octaprenyltransferase | 1,4-Dihydroxy-2-naphthoate + NAD+ + All-trans-Octaprenyl diphosphate => 2-Demethylmenaquinone 8 + CO2 + NADH + Diphosphate | cytosol | - | JX_bin_7_GM001529 | -
Glutamine synthetase | ATP + L-Glutamate + Ammonia => ADP + L-Glutamine + Phosphate | cytosol | - | JX_bin_7_GM000593 | -
Biomass reaction | 0.000223 10-Formyltetrahydrofolate + 0.513689 L-Alanine + 0.000223 S-Adenosyl-L-methionine + 0.295792 L-Arginine + 0.241055 L-Asparagine + 0.241055 L-Aspartate + 54.1248 ATP + 0.005205 Calcium + 0.005205 Chloride + 0.000576 CoA + 0.0001 Co2+ + 0.133508 CTP + 0.000709 Copper + 0.09158 L-Cysteine + 0.026166 DATP + 0.027017 DCTP + 0.027017 DGTP + 0.026166 DTTP + 0.000223 FAD + 0.006715 Fe2+ + 0.007808 Iron (Fe3+) + 0.26316 L-Glutamine + 0.26316 L-Glutamate + 0.612638 Glycine + 0.215096 GTP + 48.6015 H2O + 0.094738 L-Histidine + 0.290529 L-Isoleucine + 0.195193 Potassium + 0.450531 L-Leucine + 0.343161 L-Lysine + 0.153686 L-Methionine + 0.008675 Magnesium + 0.000223 5,10-Methylenetetrahydrofolate + 0.000691 Manganese + 0.0001 Menaquinol 8 + 0.001831 NAD+ + 0.000447 NADP+ + 0.185265 L-Phenylalanine + 0.221055 L-Proline + 0.000223 Pyridoxal 5'-phosphate + 0.000223 Riboflavin C17H20N4O6 + 0.215792 L-Serine + 0.004338 Sulfate + 0.000223 5,6,7,8-Tetrahydrofolate + 0.000223 Thiamine diphosphate + 0.253687 L-Threonine + 0.056843 L-Tryptophan + 0.137896 L-Tyrosine + 0.1 Undecaprenyl-diphospho-N-acetylmuramoyl-(N-acetylglucosamine)-L-ala-D-glu-meso-2,6-diaminopimeloyl-D-ala-D-ala + 0.144104 UTP + 0.423162 L-Valine + 0.000341 Zinc => 53.95 ADP + 53.95 H+ + 53.9457 Phosphate + 0.773903 Diphosphate | cytosol | - | - | -
Metb1 (rev) | O Acetyl L homoserine + L-Cysteine <=> Acetate + L-Cystathionine + H+ | cytosol | - | - | -
NADH oxidase | H+ + NADH + O2 => Hydrogen peroxide + NAD+ | cytosol | 1.6.3.1, 1.6.3.3 | JX_bin_7_GM001041 or (JX_bin_7_GM001383 and JX_bin_7_GM001384) | -
Thymidine kinase GTPThymidine | GTP + Thymidine => DTMP + GDP + H+ | cytosol | - | JX_bin_7_GM000304 | -
Aromatic amino acid aminotransferase tryptophan | (S)-3-Methyl-2-oxopentanoate + L-Tryptophan <=> L-Isoleucine + Indolepyruvate | cytosol | - | - | -
(R)-Propane-1,2-diol exchange | (R)-Propane-1,2-diol <=> | extracellular space | - | - | -
(S)-Propane-1,2-diol exchange | (S)-Propane-1,2-diol <=> | extracellular space | - | - | -
2 methylbutyraldehyde exchange | 2 methylbutyraldehyde <=> | extracellular space | - | - | -
2-Oxobutanoate exchange | 2-Oxobutanoate <=> | extracellular space | - | - | -
3 methylbutanoic acid exchange | 3 methylbutanoic acid <=> | extracellular space | - | - | -
L-alanine-D-glutamate-meso-2,6-diaminoheptanedioate-D-alanine exchange | L-alanine-D-glutamate-meso-2,6-diaminoheptanedioate-D-alanine <=> | extracellular space | - | - | -
Alpha L Arabinan exchange | Alpha L Arabinan <=> | extracellular space | - | - | -
Acetaldehyde exchange | Acetaldehyde <=> | extracellular space | - | - | -
Exchange of N-Acetyl-L-Glutamate | N-Acetyl-L-glutamate <=> | extracellular space | - | - | -
N-Acetylneuraminate exchange | N-Acetylneuraminate <=> | extracellular space | - | - | -
EX actn R LPAREN e RPAREN | R Acetoin <=> | extracellular space | - | - | -
Ala L asp L exchange | Ala L asp L <=> | extracellular space | - | - | -
Ala L glu L exchange | Ala L glu L <=> | extracellular space | - | - | -
EX_ala_L_thr__L_e | Ala-L-Thr-L <=> | extracellular space | - | - | -
L-Alanine exchange | L-Alanine <=> | extracellular space | - | - | -
Ala-gln exchange | Ala-Gln <=> | extracellular space | - | - | -
Ala-His exchange | Ala-His <=> | extracellular space | - | - | -
Ala-leu exchange | Ala-Leu <=> | extracellular space | - | - | -
L-alanylglycine exchange | L-alanylglycine <=> | extracellular space | - | - | -
N-Acetyl-D-glucosamine(anhydrous)N-Acetylmuramic acid exchange | N-Acetyl-D-glucosamine(anhydrous)N-Acetylmuramic acid <=> | extracellular space | - | - | -
L-Arabinose exchange | L-Arabinose <=> | extracellular space | - | - | -
Alpha-L-Arabinan (3 subunits) exchange | Alpha-L-Arabinan (3 subunits) <=> | extracellular space | - | - | -
L-Arginine exchange | L-Arginine <=> | extracellular space | - | - | -
L-Asparagine exchange | L-Asparagine <=> | extracellular space | - | - | -
L-Aspartate exchange | L-Aspartate <=> | extracellular space | - | - | -
Biotin exchange | Biotin <=> | extracellular space | - | - | -
Benzoate exchange | Benzoate <=> | extracellular space | - | - | -
Calcium exchange | Calcium <=> | extracellular space | 3.6.3.8 | - | -
Cellulose (n=4 repeating units) exchange | Cellulose (n=4 repeating units) <=> | extracellular space | - | - | -
Choline exchange | Choline <=> | extracellular space | - | - | -
Citrate exchange | Citrate <=> | extracellular space | - | - | -
Chloride exchange | Chloride <=> | extracellular space | - | - | -
CO2 exchange | CO2 <=> | extracellular space | - | - | -
EX coa LPAREN e RPAREN | CoA <=> | extracellular space | - | - | -
Co2+ exchange | Co2+ <=> | extracellular space | - | - | -
Cu2+ exchange | Copper <=> | extracellular space | - | - | -
L-Cysteine exchange | L-Cysteine <=> | extracellular space | - | - | -
L Cystine exchange | L-Cystathionine <=> | extracellular space | - | - | -
Decanoate (n-C10:0) exchange | Decanoate (n-C10:0) <=> | extracellular space | - | - | -
Deoxyinosine exchange | Deoxyinosine <=> | extracellular space | - | - | -
Deoxy D Ribose exchange | Deoxyribose <=> | extracellular space | - | - | -
Fe2+ exchange | Fe2+ <=> | extracellular space | - | - | -
Fe3+ exchange | Iron (Fe3+) <=> | extracellular space | - | - | -
Fe(III)dicitrate exchange | Fe(III)dicitrate <=> | extracellular space | - | - | -
Ferrypyoverdine  P putida KT2440 specific  exchange | Ferrypyoverdine P putida KT2440 specific <=> | extracellular space | - | - | -
EX fol LPAREN e RPAREN | Folate <=> | extracellular space | - | - | -
L-Fucose exchange | L-Fucose <=> | extracellular space | - | - | -
D-Galactose exchange | D-Galactose <=> | extracellular space | - | - | -
Galactitol exchange | Galactitol <=> | extracellular space | - | - | -
Glycolaldehyde exchange | Glycolaldehyde <=> | extracellular space | - | - | -
D-Glucose exchange | D-Glucose <=> | extracellular space | - | - | -
EX_glc__aD_e | Alpha D-glucose <=> | extracellular space | - | - | -
D-Gluconate exchange | D-Gluconate <=> | extracellular space | - | - | -
D-Glucuronate exchange | D-Glucuronate <=> | extracellular space | - | - | -
L-Glutamine exchange | L-Glutamine <=> | extracellular space | - | - | -
L-Glutamate exchange | L-Glutamate <=> | extracellular space | - | - | -
Gly asn L exchange | Gly asn L <=> | extracellular space | - | - | -
Gly asp L exchange | Gly asp L <=> | extracellular space | - | - | -
Gly-cys exchange | Gly-Cys <=> | extracellular space | - | - | -
Glycine exchange | Glycine <=> | extracellular space | - | - | -
EX_gly_gln_e | Gly-Gln <=> | extracellular space | - | - | -
Gly glu L exchange | Gly glu L <=> | extracellular space | - | - | -
EX_gly_leu_e | Gly-Leu <=> | extracellular space | - | - | -
Gly-met exchange | Gly-Met <=> | extracellular space | - | - | -
Gly-Phe exchange | Gly-Phe <=> | extracellular space | - | - | -
Gly pro L exchange | Gly pro L C7H12N2O3 <=> | extracellular space | - | - | -
Gly-tyr exchange | Gly-Tyr <=> | extracellular space | - | - | -
Glycine betaine exchange | Glycine betaine <=> | extracellular space | - | - | -
Glycerol 3-phosphate exchange | Glycerol 3-phosphate <=> | extracellular space | - | - | -
Glycolate exchange | Glycolate <=> | extracellular space | - | - | -
EX_glyglygln_e | Glycine-glycine-glutamine tripeptide <=> | extracellular space | - | - | -
Oxidized glutathione exchange | Oxidized glutathione <=> | extracellular space | - | - | -
Reduced glutathione exchange | Reduced glutathione <=> | extracellular space | - | - | -
Guanine exchange | Guanine <=> | extracellular space | - | - | -
H2O exchange | H2O <=> | extracellular space | - | - | -
Hydrogen sulfide exchange | Hydrogen sulfide <=> | extracellular space | - | - | -
H+ exchange | H+ <=> | extracellular space | - | - | -
L-Histidine exchange | L-Histidine <=> | extracellular space | - | - | -
L-Homoserine exchange | L-Homoserine <=> | extracellular space | - | - | -
Hexanoate (n-C6:0) exchange | Hexanoate (n-C6:0) <=> | extracellular space | - | - | -
Hypoxanthine exchange | Hypoxanthine <=> | extracellular space | - | - | -
EX_ibtol_e | Isobutanol <=> | extracellular space | - | - | -
L-Isoleucine exchange | L-Isoleucine <=> | extracellular space | - | - | -
Myo-Inositol exchange | Myo-Inositol <=> | extracellular space | - | - | -
EX_isobuta_e | Isobutyric acid <=> | extracellular space | - | - | -
EX_istfrnA_e | Iron bound extracellular staphyloferrin A <=> | extracellular space | - | - | -
EX_istfrnB_e | Iron bound extracellular staphyloferrin B <=> | extracellular space | - | - | -
K+ exchange | Potassium <=> | extracellular space | - | - | -
L-Leucine exchange | L-Leucine <=> | extracellular space | - | - | -
L-Lysine exchange | L-Lysine <=> | extracellular space | - | - | -
EX_lysglugly_e | Lysine-glutamine-glycine tripeptide <=> | extracellular space | - | - | -
L-Malate exchange | L-Malate <=> | extracellular space | - | - | -
Maltose exchange | Maltose <=> | extracellular space | - | - | -
Maltotriose exchange | Maltotriose <=> | extracellular space | - | - | -
Methanol exchange | Methanol <=> | extracellular space | - | - | -
Met L ala L exchange | Met L ala L C8H16N2O3S <=> | extracellular space | - | - | -
D-Methionine exchange | D-Methionine <=> | extracellular space | - | - | -
L-Methionine exchange | L-Methionine <=> | extracellular space | - | - | -
Mg exchange | Magnesium <=> | extracellular space | - | - | -
Mn2+ exchange | Manganese <=> | extracellular space | - | - | -
Ammonia exchange | Ammonium <=> | extracellular space | - | - | -
Nitrite exchange | Nitrite <=> | extracellular space | - | - | -
Nitrate exchange | Nitrate <=> | extracellular space | - | - | -
O2 exchange | O2 <=> | extracellular space | - | - | -
Octadecenoate (n-C18:1) exchange | Octadecenoate (n-C18:1) <=> | extracellular space | - | - | -
Octanoate (n-C8:0) exchange | Octanoate (n-C8:0) <=> | extracellular space | - | - | -
L-Phenylalanine exchange | L-Phenylalanine <=> | extracellular space | - | - | -
Phosphate exchange | Phosphate <=> | extracellular space | - | - | -
(R)-Pantothenate exchange | (R)-Pantothenate <=> | extracellular space | - | - | -
L-Proline exchange | L-Proline <=> | extracellular space | - | - | -
EX_prohisglu_e | Proline-histidine-glutamine tripeptide <=> | extracellular space | - | - | -
O-Phospho-L-serine exchange | O-Phospho-L-serine <=> | extracellular space | - | - | -
Putrescine exchange | Putrescine <=> | extracellular space | - | - | -
Pyoverdine  P putida specific  exchange | Pyoverdine P putida specific <=> | extracellular space | - | - | -
D-Ribose exchange | D-Ribose <=> | extracellular space | - | - | -
D-Sorbitol exchange | D-Sorbitol <=> | extracellular space | - | - | -
L-Serine exchange | L-Serine <=> | extracellular space | - | - | -
EX_serglugly_e | Serine-glutamine-glycine tripeptide <=> | extracellular space | - | - | -
Spermidine exchange | Spermidine <=> | extracellular space | - | - | -
EX_stfrnA_e | Staphyloferrin A <=> | extracellular space | - | - | -
EX_stfrnB_e | Staphyloferrin B <=> | extracellular space | - | - | -
Succinate exchange | Succinate <=> | extracellular space | - | - | -
Taurine exchange | Taurine <=> | extracellular space | - | - | -
Thiamin exchange | Thiamin <=> | extracellular space | - | - | -
L-Threonine exchange | L-Threonine <=> | extracellular space | - | - | -
Thymine exchange | Thymine <=> | extracellular space | - | - | -
L-Tryptophan exchange | L-Tryptophan <=> | extracellular space | - | - | -
L-Tyrosine exchange | L-Tyrosine <=> | extracellular space | - | - | -
Undecaprenyl diphosphate exchange | Undecaprenyl diphosphate <=> | extracellular space | - | - | -
Undecaprenyl phosphate exchange | Undecaprenyl phosphate <=> | extracellular space | - | - | -
Uracil exchange | Uracil <=> | extracellular space | - | - | -
Urea exchange | Urea <=> | extracellular space | - | - | -
L-Valine exchange | L-Valine <=> | extracellular space | - | - | -
Xanthine exchange | Xanthine <=> | extracellular space | - | - | -
D-Xylose exchange | D-Xylose <=> | extracellular space | - | - | -
Zinc exchange | Zinc <=> | extracellular space | - | - | -